# Metabolic pathways - Proteus terrae subsp. cibarius (part 6 of 8)
KEGG pathway pcib01100
Organism: Proteus terrae subsp. cibarius (Prokaryotes > Bacteria > Enterobacteria > Proteus)
Genes are placed on KEGG's reference pathway by orthology. The organism may not use every step.

[Further reactions]
  Propanoyl-CoA <=> Propanoyl phosphate. Propanoyl-CoA + Orthophosphate <=> Propanoyl phosphate + CoA (R00921, EC 2.3.1.8). Catalysed by phosphate acetyltransferase: F9282_12540; putative phosphotransacetylase: F9282_17395.
  Propanoyl-CoA <=> 2-Methylacetoacetyl-CoA. Propanoyl-CoA + Acetyl-CoA <=> CoA + 2-Methylacetoacetyl-CoA (R00927, EC 2.3.1.16). Catalysed by acetyl-CoA acyltransferase: fadA, fadI.
  Fumarate <=> L-Aspartate. L-Aspartate <=> Fumarate + Ammonia (R00490, EC 4.3.1.1). Catalysed by aspartate ammonia-lyase: aspA (F9282_16910).
  L-Glutamate <=> L-Glutamine. L-Glutamine + H2O <=> L-Glutamate + Ammonia (R00256, EC 3.5.1.2, 6.3.5.5). Catalysed by glutaminase: glsB (F9282_04160); carbamoyl-phosphate synthase large subunit: carB; carbamoyl-phosphate synthase small subunit: carA.
  L-Glutamate <=> D-Glutamate (R00260, EC 5.1.1.3). Catalysed by glutamate racemase: murI (F9282_00560).
  2-Oxoglutarate <=> L-Glutamate. 2 L-Glutamate + NADP+ <=> L-Glutamine + 2-Oxoglutarate + NADPH + H+ (R00114, EC 1.4.1.13). Catalysed by glutamate synthase (NADPH) large chain: gltB; glutamate synthase (NADPH) small chain: F9282_02615.
  L-Glutamate <=> (S)-1-Pyrroline-5-carboxylate. (S)-1-Pyrroline-5-carboxylate + NAD+ + 2 H2O <=> L-Glutamate + NADH + H+ (R00707, EC 1.2.1.88). Catalysed by RHH-type transcriptional regulator, proline utilization regulon repressor / proline dehydrogenase / delta 1-pyrroline-5-carboxylate dehydrogenase: putA.
  Glyoxylate <=> Glycolate. Glycolate + NADP+ <=> Glyoxylate + NADPH + H+ (R00465, EC 1.1.1.79). Catalysed by glyoxylate/hydroxypyruvate/2-ketogluconate reductase: ghrB; glyoxylate/hydroxypyruvate reductase: ghrA.
  (4R)-4-Hydroxy-2-oxoglutarate <=> L-erythro-4-Hydroxyglutamate. L-erythro-4-Hydroxyglutamate + 2-Oxoglutarate <=> (4R)-4-Hydroxy-2-oxoglutarate + L-Glutamate (R05052, EC 2.6.1.1). Catalysed by aspartate aminotransferase: F9282_05895.
  L-erythro-4-Hydroxyglutamate <=> L-1-Pyrroline-3-hydroxy-5-carboxylate. L-1-Pyrroline-3-hydroxy-5-carboxylate + NAD+ + 2 H2O <=> L-erythro-4-Hydroxyglutamate + NADH + H+ (R04444, EC 1.2.1.88). Catalysed by RHH-type transcriptional regulator, proline utilization regulon repressor / proline dehydrogenase / delta 1-pyrroline-5-carboxylate dehydrogenase: putA.
  L-erythro-4-Hydroxyglutamate <=> L-1-Pyrroline-3-hydroxy-5-carboxylate. L-1-Pyrroline-3-hydroxy-5-carboxylate + NADP+ + 2 H2O <=> L-erythro-4-Hydroxyglutamate + NADPH + H+ (R04445, EC 1.2.1.88). Catalysed by RHH-type transcriptional regulator, proline utilization regulon repressor / proline dehydrogenase / delta 1-pyrroline-5-carboxylate dehydrogenase: putA.
  L-erythro-4-Hydroxyglutamate <=> L-4-Hydroxyglutamate semialdehyde. L-erythro-4-Hydroxyglutamate + NADH + H+ <=> L-4-Hydroxyglutamate semialdehyde + NAD+ + H2O (R05051, EC 1.2.1.88). Catalysed by RHH-type transcriptional regulator, proline utilization regulon repressor / proline dehydrogenase / delta 1-pyrroline-5-carboxylate dehydrogenase: putA.
  (4R)-4-Hydroxy-2-oxoglutarate <=> L-erythro-4-Hydroxyglutamate. D-Aspartate + (4R)-4-Hydroxy-2-oxoglutarate <=> Oxaloacetate + L-erythro-4-Hydroxyglutamate (R05053, EC 2.6.1.21). Catalysed by D-alanine transaminase: F9282_12155.
  Pyridoxine <=> Pyridoxine phosphate. ATP + Pyridoxine <=> ADP + Pyridoxine phosphate (R01909, EC 2.7.1.35). Catalysed by pyridoxine kinase: pdxY (F9282_08620).
  Glycine <=> L-2-Amino-3-oxobutanoic acid. Acetyl-CoA + Glycine <=> CoA + L-2-Amino-3-oxobutanoic acid (R00371, EC 2.3.1.29). Catalysed by glycine C-acetyltransferase: F9282_00215.
  Glycine <=> L-Threonine. L-Threonine <=> Glycine + Acetaldehyde (R00751, EC 4.1.2.48). Catalysed by threonine aldolase: F9282_09225.
  L-Threonine <=> L-2-Amino-3-oxobutanoic acid. L-Threonine + NAD+ <=> L-2-Amino-3-oxobutanoic acid + NADH + H+ (R01465, EC 1.1.1.103). Catalysed by threonine 3-dehydrogenase: F9282_00220.
  Ammonia <=> Hydroxylamine. Ammonia + NAD+ + H2O <=> Hydroxylamine + NADH + H+ (R00143, EC 1.7.99.1). Catalysed by hydroxylamine reductase: hcp (F9282_14025).
  Ammonia <=> Carbamoyl phosphate. ATP + Ammonia + HCO3- <=> ADP + Carbamoyl phosphate + H2O (R00150, EC 2.7.2.2). Catalysed by carbamate kinase: arcC (F9282_01765), F9282_02305, F9282_14865.
  Carbamoyl phosphate + Oxamate <=> Oxalureate. Carbamoyl phosphate + Oxamate <=> Orthophosphate + Oxalureate (R02937, EC 2.1.3.5). Catalysed by oxamate carbamoyltransferase subunit AllF: F9282_14880.
  Acetate <=> Acetyl adenylate. ATP + Acetate <=> Diphosphate + Acetyl adenylate (R00316, EC 6.2.1.1). Catalysed by acetyl-CoA synthetase: acs.
  Acetyl adenylate <=> Acetyl-CoA. Acetyl adenylate + CoA <=> AMP + Acetyl-CoA (R00236, EC 6.2.1.1). Catalysed by acetyl-CoA synthetase: acs.
  Acetaldehyde <=> Acetate. Acetaldehyde + NAD+ + H2O <=> Acetate + NADH + H+ (R00710, EC 1.2.1.3). Catalysed by aldehyde dehydrogenase (NAD+): F9282_14030.
  alpha-D-Ribose 1,2-cyclic phosphate 5-phosphate <=> D-Ribose 1,5-bisphosphate. alpha-D-Ribose 1,2-cyclic phosphate 5-phosphate + H2O <=> D-Ribose 1,5-bisphosphate (R10205, EC 3.1.4.55). Catalysed by phosphoribosyl 1,2-cyclic phosphate phosphodiesterase: F9282_19010.
  Acetyl phosphate <=> Acetate. Acetyl phosphate + H2O <=> Acetate + Orthophosphate (R00317, EC 3.6.1.7). Catalysed by acylphosphatase: F9282_06025.
  Pyruvate <=> Acetyl-CoA. Pyruvate + CoA + NAD+ <=> Acetyl-CoA + CO2 + NADH + H+ (R00209, EC 1.2.1.104). Catalysed by pyruvate dehydrogenase E1 component: aceE (F9282_13715); dihydrolipoyl dehydrogenase: lpdA; pyruvate dehydrogenase E2 component (dihydrolipoyllysine-residue acetyltransferase): aceF (F9282_13710).
  Pyruvate <=> Acetyl-CoA. Acetyl-CoA + Formate <=> CoA + Pyruvate (R00212, EC 2.3.1.54). Catalysed by formate C-acetyltransferase: pflB (F9282_05770).
  Pyruvate <=> (R)-Lactate. (R)-Lactate + NAD+ <=> Pyruvate + NADH + H+ (R00704, EC 1.1.1.28). Catalysed by D-lactate dehydrogenase (quinone): F9282_07090; D-lactate dehydrogenase: F9282_09885.
  Pyruvate <=> L-Cysteine. L-Cysteine + H2O <=> Hydrogen sulfide + Pyruvate + Ammonia (R00782, EC 4.4.1.13). Catalysed by cysteine-S-conjugate beta-lyase: metC; cysteine-S-conjugate beta-lyase: F9282_02365, F9282_09190.
  L-Cystine <=> Thiocysteine. L-Cystine + H2O <=> Pyruvate + Ammonia + Thiocysteine (R02408, EC 4.4.1.13). Catalysed by cysteine-S-conjugate beta-lyase: metC; cysteine-S-conjugate beta-lyase: F9282_02365, F9282_09190.
  L-Cysteate <=> 3-Sulfopyruvate. L-Cysteate + 2-Oxoglutarate <=> 3-Sulfopyruvate + L-Glutamate (R02433, EC 2.6.1.1). Catalysed by aspartate aminotransferase: F9282_05895.
  Pyruvate <=> D-Alanine. D-Alanine + 2-Oxoglutarate <=> Pyruvate + D-Glutamate (R01148, EC 2.6.1.21). Catalysed by D-alanine transaminase: F9282_12155.
  D-Alanine <=> D-Alanyl-D-alanine. ATP + 2 D-Alanine <=> ADP + Orthophosphate + D-Alanyl-D-alanine (R01150, EC 6.3.2.4). Catalysed by D-alanine-D-alanine ligase: ddlA (F9282_09435).
  Pyruvate <=> D-Alanine. D-Amino acid + Pyruvate <=> 2-Oxo acid + D-Alanine (R01344, EC 2.6.1.21). Catalysed by D-alanine transaminase: F9282_12155.
  Pyruvate <=> Mercaptopyruvate. Mercaptopyruvate + Thioredoxin <=> Hydrogen sulfide + Pyruvate + Thioredoxin disulfide (R03105, EC 2.8.1.2). Catalysed by thiosulfate/3-mercaptopyruvate sulfurtransferase: sseA (F9282_05310).
  L-Cysteine <=> D-Cysteine (R00903, EC 5.1.1.10). Catalysed by amino-acid racemase: F9282_12550.
  Pyruvate <=> Acetate. Pyruvate + Ubiquinone + H2O <=> Acetate + Ubiquinol + CO2 (R03145, EC 1.2.5.1). Catalysed by pyruvate dehydrogenase (quinone): poxB (F9282_00500).
  3-Sulfinylpyruvate <=> 3-Sulfino-L-alanine. 3-Sulfino-L-alanine + 2-Oxoglutarate <=> 3-Sulfinylpyruvate + L-Glutamate (R02619, EC 2.6.1.1). Catalysed by aspartate aminotransferase: F9282_05895.
  L-Cysteine + [Enzyme]-cysteine <=> [Enzyme]-S-sulfanylcysteine. [Enzyme]-cysteine + L-Cysteine <=> [Enzyme]-S-sulfanylcysteine + L-Alanine (R07460, EC 2.8.1.7). Catalysed by cysteine desulfurase: F9282_13065.
  Pyruvate <=> (R)-Lactate. (R)-Lactate + Quinone <=> Pyruvate + Hydroquinone (R11591, EC 1.1.5.12). Catalysed by D-lactate dehydrogenase (quinone): F9282_07090.
  Mercaptopyruvate <=> L-Cysteine. L-Cysteine + 2-Oxoglutarate <=> Mercaptopyruvate + Glutamate (R00896, EC 2.6.1.1). Catalysed by aspartate aminotransferase: F9282_05895.
  Methylglyoxal <=> Hydroxyacetone. Methylglyoxal + NADPH + H+ <=> Hydroxyacetone + NADP+ (R02528, EC 1.1.1.-). Catalysed by NADP-dependent alcohol dehydrogenase: F9282_02955.
  Phosphoenolpyruvate <=> Pyruvate. Nucleoside triphosphate + Pyruvate <=> NDP + Phosphoenolpyruvate (R02320, EC 2.7.1.40). Catalysed by pyruvate kinase: pykF, pyk.
  2-Oxoglutarate <=> Succinyl-CoA. 2-Oxoglutarate + CoA + NAD+ <=> Succinyl-CoA + CO2 + NADH + H+ (R08549, EC 1.2.1.105). Catalysed by 2-oxoglutarate dehydrogenase E1 component: sucA; dihydrolipoyl dehydrogenase: lpdA; 2-oxoglutarate dehydrogenase E2 component (dihydrolipoamide succinyltransferase): odhB.
  D-Glutamate <=> D-Glutamine. D-Glutamine + H2O <=> D-Glutamate + Ammonia (R01579, EC 3.5.1.2). Catalysed by glutaminase: glsB.
  L-Glutamine <=> D-Glutamine (R00579, EC 5.1.1.10). Catalysed by amino-acid racemase: F9282_12550.
  5'-Methylthioadenosine <=> 5'-S-Methyl-5'-thioinosine. 5'-Methylthioadenosine + H2O <=> 5'-S-Methyl-5'-thioinosine + Ammonia (R09660, EC 3.5.4.31). Catalysed by 5-methylthioadenosine/S-adenosylhomocysteine deaminase: F9282_09290.
  2-Methylprop-2-enoyl-CoA <=> (S)-3-Hydroxyisobutyryl-CoA. 2-Methylprop-2-enoyl-CoA + H2O <=> (S)-3-Hydroxyisobutyryl-CoA (R04224, EC 4.2.1.17). Catalysed by 3-hydroxyacyl-CoA dehydrogenase / enoyl-CoA hydratase / 3-hydroxybutyryl-CoA epimerase: fadJ; 3-hydroxyacyl-CoA dehydrogenase / enoyl-CoA hydratase / 3-hydroxybutyryl-CoA epimerase / enoyl-CoA isomerase: fadB.
  (S)-Methylmalonate semialdehyde <=> Methylmalonate. (S)-Methylmalonate semialdehyde + NAD+ + H2O <=> Methylmalonate + NADH + H+ (R03869, EC 1.2.1.3). Catalysed by aldehyde dehydrogenase (NAD+): F9282_14030.
  (9Z,12Z,15Z)-Octadecatrienoic acid <=> Phosphatidylcholine. Phosphatidylcholine + H2O <=> 1-Acyl-sn-glycero-3-phosphocholine + (9Z,12Z,15Z)-Octadecatrienoic acid (R07859, EC 3.1.1.4). Catalysed by phospholipase A1/A2: pldA (F9282_01120).
  (9Z,12Z,15Z)-Octadecatrienoic acid <=> Phosphatidylcholine. Phosphatidylcholine + H2O <=> 2-Acyl-sn-glycero-3-phosphocholine + (9Z,12Z,15Z)-Octadecatrienoic acid (R07860, EC 3.1.1.32). Catalysed by phospholipase A1/A2: pldA.
  D-Phenylalanine <=> Phenylpyruvate. D-Phenylalanine + H2O + Quinone <=> Phenylpyruvate + Ammonia + Hydroquinone (R01374, EC 1.4.5.1). Catalysed by D-amino-acid dehydrogenase: F9282_10775.
  D-Phenylalanine <=> Phenylpyruvate. D-Phenylalanine + 2-Oxoglutarate <=> Phenylpyruvate + D-Glutamate (R01582, EC 2.6.1.21). Catalysed by D-alanine transaminase: F9282_12155.
  L-Phenylalanine <=> N-Acetyl-L-phenylalanine. Acetyl-CoA + L-Phenylalanine <=> CoA + N-Acetyl-L-phenylalanine (R00693, EC 2.3.1.53). Catalysed by L-phenylalanine/L-methionine N-acetyltransferase: F9282_01815.
  4-Hydroxyphenylacetate <=> 3,4-Dihydroxyphenylacetate. 4-Hydroxyphenylacetate + Oxygen + NADH + H+ <=> 3,4-Dihydroxyphenylacetate + NAD+ + H2O (R02698, EC 1.14.14.9). Catalysed by flavin reductase (NADH): hpaC.
  Itaconate <=> Itaconyl-CoA. ATP + Itaconate + CoA <=> ADP + Orthophosphate + Itaconyl-CoA (R02404, EC 6.2.1.5). Catalysed by succinyl-CoA synthetase alpha subunit: sucD; succinyl-CoA synthetase beta subunit: sucC.
  Glycerone phosphate <=> Methylglyoxal. Glycerone phosphate <=> Methylglyoxal + Orthophosphate (R01016, EC 4.2.3.3). Catalysed by methylglyoxal synthase: F9282_06010.
  D-Ribulose 5-phosphate <=> D-Ribulose. ATP + D-Ribulose <=> ADP + D-Ribulose 5-phosphate (R01526, EC 2.7.1.47). Catalysed by D-ribulokinase: F9282_18795.
  GTP <=> GMP. GTP + H2O <=> GMP + Diphosphate (R00426, EC 3.6.1.9). Catalysed by nucleoside triphosphate diphosphatase: mazG.
  GTP <=> Guanosine 3'-diphosphate 5'-triphosphate. ATP + GTP <=> AMP + Guanosine 3'-diphosphate 5'-triphosphate (R00429, EC 2.7.6.5). Catalysed by GTP pyrophosphokinase: relA (F9282_03820); GTP diphosphokinase / guanosine-3',5'-bis(diphosphate) 3'-diphosphatase: spoT (F9282_18485).
  Guanosine 3'-diphosphate 5'-triphosphate <=> Guanosine 3',5'-bis(diphosphate). Guanosine 3'-diphosphate 5'-triphosphate + H2O <=> Guanosine 3',5'-bis(diphosphate) + Orthophosphate (R03409, EC 3.6.1.11, 3.6.1.40). Catalysed by exopolyphosphatase / guanosine-5'-triphosphate,3'-diphosphate pyrophosphatase: gppA (F9282_00940), ppx (F9282_11430).
  Guanosine 3',5'-bis(diphosphate) <=> GDP. Guanosine 3',5'-bis(diphosphate) + H2O <=> GDP + Diphosphate (R00336, EC 3.1.7.2). Catalysed by GTP diphosphokinase / guanosine-3',5'-bis(diphosphate) 3'-diphosphatase: spoT.
  GDP <=> GTP. GTP + Pyruvate <=> GDP + Phosphoenolpyruvate (R00430, EC 2.7.1.40). Catalysed by pyruvate kinase: pykF, pyk.
  GTP <=> 3',5'-Cyclic GMP. GTP <=> 3',5'-Cyclic GMP + Diphosphate (R00434, EC 4.6.1.1). Catalysed by adenylate cyclase, class 1: F9282_01065; adenylate cyclase, class 2: F9282_08130.
  GMP <=> Guanosine. ATP + Guanosine <=> ADP + GMP (R01228, EC 2.7.1.73). Catalysed by inosine kinase: F9282_14780.
  Guanine <=> GMP. GMP + Diphosphate <=> Guanine + 5-Phospho-alpha-D-ribose 1-diphosphate (R01229, EC 2.4.2.22, 2.4.2.8). Catalysed by hypoxanthine phosphoribosyltransferase: hpt (F9282_03595); xanthine phosphoribosyltransferase: F9282_04340.
  Xanthine <=> Xanthosine 5'-phosphate. Xanthosine 5'-phosphate + Diphosphate <=> Xanthine + 5-Phospho-alpha-D-ribose 1-diphosphate (R02142, EC 2.4.2.22, 2.4.2.8). Catalysed by hypoxanthine phosphoribosyltransferase: hpt; xanthine phosphoribosyltransferase: F9282_04340.
  Xanthosine 5'-phosphate <=> Xanthosine. Xanthosine 5'-phosphate + H2O <=> Xanthosine + Orthophosphate (R02719, EC 3.1.3.5). Catalysed by 5'-nucleotidase: F9282_03070, F9282_06520; 5'/3'-nucleotidase: surE; 5'-nucleotidase / UDP-sugar diphosphatase: F9282_14765.
  Xanthosine <=> Xanthine. Xanthosine + Orthophosphate <=> Xanthine + alpha-D-Ribose 1-phosphate (R02297, EC 2.4.2.1). Catalysed by purine-nucleoside phosphorylase: deoD.
  dGTP <=> dGMP. dGTP + H2O <=> dGMP + Diphosphate (R01855, EC 3.6.1.-). Catalysed by XTP/dITP diphosphohydrolase: F9282_04180.
  dGTP <=> Deoxyguanosine. dGTP + H2O <=> Deoxyguanosine + Triphosphate (R01856, EC 3.1.5.1). Catalysed by dGTPase: F9282_03810.
  Deoxyguanosine <=> dGMP. dGMP + H2O <=> Deoxyguanosine + Orthophosphate (R01968, EC 3.1.3.5, 3.1.3.89). Catalysed by 5'-nucleotidase: F9282_03070, F9282_06520; 5'/3'-nucleotidase: surE; 5'-nucleotidase: F9282_06585, F9282_07710; 5'-deoxynucleotidase: F9282_12505; 5'-nucleotidase / UDP-sugar diphosphatase: F9282_14765.
  Deoxyguanosine <=> Guanine. Deoxyguanosine + Orthophosphate <=> Guanine + 2-Deoxy-D-ribose 1-phosphate (R01969, EC 2.4.2.1). Catalysed by purine-nucleoside phosphorylase: deoD.
  GTP <=> dGTP. GTP + Formate <=> dGTP + CO2 + H2O (R11633, EC 1.1.98.6). Catalysed by ribonucleoside-triphosphate reductase (formate): nrdD (F9282_01570).
  Dihydrofolate <=> Folate. Dihydrofolate + NAD+ <=> Folate + NADH + H+ (R02235, EC 1.5.1.3). Catalysed by dihydrofolate reductase: folA; dihydrofolate reductase (trimethoprim resistance protein): F9282_19605.
  Folate <=> Tetrahydrofolate. Tetrahydrofolate + 2 NAD+ <=> Folate + 2 NADH + 2 H+ (R00937, EC 1.5.1.3). Catalysed by dihydrofolate reductase: folA; dihydrofolate reductase (trimethoprim resistance protein): F9282_19605.
  Tetrahydrofolate <=> 10-Formyltetrahydrofolate. 10-Formyltetrahydrofolate + H2O <=> Formate + Tetrahydrofolate (R00944, EC 3.5.1.10). Catalysed by formyltetrahydrofolate deformylase: purU (F9282_10690).
  Folinic acid <=> 5,10-Methenyltetrahydrofolate. ATP + Folinic acid + H+ <=> ADP + Orthophosphate + 5,10-Methenyltetrahydrofolate (R02301, EC 6.3.3.2). Catalysed by 5-formyltetrahydrofolate cyclo-ligase: F9282_13640.
  Tetrahydrofolate <=> 10-Formyltetrahydrofolate. L-Methionyl-tRNA + 10-Formyltetrahydrofolate <=> Tetrahydrofolate + N-Formylmethionyl-tRNA (R03940, EC 2.1.2.9). Catalysed by methionyl-tRNA formyltransferase: F9282_00810.
  Tetrahydrofolate <=> 5,10-Methenyltetrahydrofolate. 5'-Phosphoribosylglycinamide + 5,10-Methenyltetrahydrofolate + H2O <=> 5'-Phosphoribosyl-N-formylglycinamide + Tetrahydrofolate (R04326, EC 2.1.2.2). Catalysed by phosphoribosylglycinamide formyltransferase 1: purN.
  Folate <=> Tetrahydrofolate. Tetrahydrofolate + 2 NADP+ <=> Folate + 2 NADPH + 2 H+ (R00940, EC 1.5.1.3). Catalysed by dihydrofolate reductase: folA; dihydrofolate reductase (trimethoprim resistance protein): F9282_19605.
  Dihydrofolate <=> Folate. Dihydrofolate + NADP+ <=> Folate + NADPH + H+ (R02236, EC 1.5.1.3). Catalysed by dihydrofolate reductase: folA; dihydrofolate reductase (trimethoprim resistance protein): F9282_19605.
  L-Methionine <=> Methanethiol. O-Acetyl-L-homoserine + Methanethiol <=> L-Methionine + Acetate (R00651, EC 2.5.1.49). Catalysed by O-acetylhomoserine (thiol)-lyase: F9282_17465.
  Hydrogen sulfide <=> Thiosulfate. Thiosulfate + Menaquinol <=> Sulfite + Hydrogen sulfide + Menaquinone (R10149, EC 1.8.5.5). Catalysed by thiosulfate reductase / polysulfide reductase chain A: phsA (F9282_12780); thiosulfate reductase electron transport protein: F9282_12785; thiosulfate reductase cytochrome b subunit: F9282_03110, F9282_12790.
  Thiosulfate <=> Sulfite. Thiosulfate + Cyanide ion <=> Sulfite + Thiocyanate (R01931, EC 2.8.1.1). Catalysed by thiosulfate/3-mercaptopyruvate sulfurtransferase: sseA; thiosulfate sulfurtransferase: glpE (F9282_18720).
  P1,P4-Bis(5'-adenosyl)tetraphosphate <=> ADP. P1,P4-Bis(5'-adenosyl)tetraphosphate + H2O <=> 2 ADP (R00125, EC 3.6.1.41). Catalysed by bis(5'-nucleosyl)-tetraphosphatase (symmetrical): apaH (F9282_15565).
  AMP <=> Adenine. AMP + H2O <=> Adenine + D-Ribose 5-phosphate (R00182, EC 3.2.2.4). Catalysed by AMP nucleosidase: F9282_09710; pyrimidine/purine-5'-nucleotide nucleosidase: F9282_15375.
  Adenosine <=> Adenine. Adenosine + Orthophosphate <=> Adenine + alpha-D-Ribose 1-phosphate (R01561, EC 2.4.2.1). Catalysed by purine-nucleoside phosphorylase: deoD; purine-nucleoside/S-methyl-5'-thioadenosine phosphorylase / adenosine deaminase: pgeF.
  AMP <=> Adenine. AMP + Diphosphate <=> Adenine + 5-Phospho-alpha-D-ribose 1-diphosphate (R00190, EC 2.4.2.7). Catalysed by adenine phosphoribosyltransferase: F9282_03455.
  ATP <=> AMP. ATP + H2O <=> AMP + Diphosphate (R00087, EC 3.6.1.9). Catalysed by nucleoside triphosphate diphosphatase: mazG.
  ATP <=> 3',5'-Cyclic AMP. ATP <=> 3',5'-Cyclic AMP + Diphosphate (R00089, EC 4.6.1.1). Catalysed by adenylate cyclase, class 1: F9282_01065; adenylate cyclase, class 2: F9282_08130.
  3',5'-Cyclic AMP <=> AMP. 3',5'-Cyclic AMP + H2O <=> AMP (R00191, EC 3.1.4.53). Catalysed by 3',5'-cyclic-AMP phosphodiesterase: cpdA (F9282_15615).
  dATP <=> dADP. dATP + Pyruvate <=> dADP + Phosphoenolpyruvate (R01138, EC 2.7.1.40). Catalysed by pyruvate kinase: pykF, pyk.
  dADP <=> dAMP. ATP + dAMP <=> ADP + dADP (R01547, EC 2.7.4.3). Catalysed by adenylate kinase: F9282_14795.
  dAMP <=> Deoxyadenosine. dAMP + H2O <=> Deoxyadenosine + Orthophosphate (R02088, EC 3.1.3.5, 3.1.3.89). Catalysed by 5'-nucleotidase: F9282_03070, F9282_06520; 5'/3'-nucleotidase: surE; 5'-nucleotidase: F9282_06585, F9282_07710; 5'-deoxynucleotidase: F9282_12505; 5'-nucleotidase / UDP-sugar diphosphatase: F9282_14765.
  Deoxyadenosine <=> Deoxyinosine. Deoxyadenosine + H2O <=> Deoxyinosine + Ammonia (R02556, EC 3.5.4.4). Catalysed by adenosine deaminase: F9282_09030, add.
  Deoxyadenosine <=> Adenine. Deoxyadenosine + Orthophosphate <=> Adenine + 2-Deoxy-D-ribose 1-phosphate (R02557, EC 2.4.2.1). Catalysed by purine-nucleoside phosphorylase: deoD.
  ATP <=> dATP. ATP + Formate <=> dATP + CO2 + H2O (R11634, EC 1.1.98.6). Catalysed by ribonucleoside-triphosphate reductase (formate): nrdD.
  Dimethyl sulfide <=> Dimethyl sulfoxide. Dimethyl sulfide + Menaquinone + H2O <=> Dimethyl sulfoxide + Menaquinol (R09501, EC 1.8.5.3). Catalysed by anaerobic dimethyl sulfoxide reductase subunit A: F9282_09615, F9282_12175; anaerobic dimethyl sulfoxide reductase subunit B: dmsB (F9282_09620), dmsB (F9282_12180); anaerobic dimethyl sulfoxide reductase subunit C: F9282_09625, F9282_12185.
  L-Methionine <=> Methanethiol. L-Methionine + H2O <=> Methanethiol + Ammonia + 2-Oxobutanoate (R00654, EC 4.4.1.11). Catalysed by methionine-gamma-lyase: F9282_09395, F9282_15125.
  L-Methionine <=> L-Methionine S-oxide. L-Methionine + Thioredoxin disulfide + H2O <=> L-Methionine S-oxide + Thioredoxin (R02025, EC 1.8.4.14). Catalysed by L-methionine (R)-S-oxide reductase: F9282_08185.
  Cob(I)yrinate a,c diamide <=> Adenosyl cobyrinate a,c diamide. Cob(I)yrinate a,c diamide + ATP <=> Adenosyl cobyrinate a,c diamide + Triphosphate (R05220, EC 2.5.1.17). Catalysed by cob(I)alamin adenosyltransferase: cobO.
  1-(5'-Phosphoribosyl)-5-amino-4-imidazolecarboxamide <=> 5-Amino-4-imidazolecarboxyamide. 1-(5'-Phosphoribosyl)-5-amino-4-imidazolecarboxamide + Diphosphate <=> 5-Amino-4-imidazolecarboxyamide + 5-Phospho-alpha-D-ribose 1-diphosphate (R04378, EC 2.4.2.7). Catalysed by adenine phosphoribosyltransferase: F9282_03455.
  IMP <=> Inosine. ATP + Inosine <=> ADP + IMP (R01131, EC 2.7.1.73). Catalysed by inosine kinase: F9282_14780.
  Hypoxanthine <=> Deoxyinosine. Deoxyinosine + Orthophosphate <=> Hypoxanthine + 2-Deoxy-D-ribose 1-phosphate (R02748, EC 2.4.2.1). Catalysed by purine-nucleoside phosphorylase: deoD.
  IMP <=> Hypoxanthine. IMP + Diphosphate <=> Hypoxanthine + 5-Phospho-alpha-D-ribose 1-diphosphate (R01132, EC 2.4.2.8). Catalysed by hypoxanthine phosphoribosyltransferase: hpt.
  Dimethylallyl diphosphate <=> tRNA containing 6-isopentenyladenosine. Dimethylallyl diphosphate + tRNA adenine <=> Diphosphate + tRNA containing 6-isopentenyladenosine (R01122, EC 2.5.1.75). Catalysed by tRNA dimethylallyltransferase: miaA (F9282_01195).
  3-Methyl-2-oxobutanoic acid <=> L-Valine. L-Valine + Pyruvate <=> 3-Methyl-2-oxobutanoic acid + L-Alanine (R01215, EC 2.6.1.66). Catalysed by valine--pyruvate aminotransferase: F9282_18430; alanine-synthesizing transaminase: F9282_12500.
  2-Oxobutanoate <=> Propanoyl-CoA. 2-Oxobutanoate + CoA <=> Propanoyl-CoA + Formate (R06987, EC 2.3.1.54). Catalysed by formate C-acetyltransferase: pflB.
  alpha-D-Glucose <=> D-Fructose (R00878, EC 5.3.1.5). Catalysed by xylose isomerase: xylA (F9282_09200).
  D-Fructose <=> D-Fructose 6-phosphate. ATP + D-Fructose <=> ADP + D-Fructose 6-phosphate (R00760, EC 2.7.1.4). Catalysed by fructokinase: F9282_14815.
  D-Fructose 1-phosphate <=> Glycerone phosphate. D-Fructose 1-phosphate <=> Glycerone phosphate + D-Glyceraldehyde (R02568, EC 4.1.2.13). Catalysed by fructose-bisphosphate aldolase, class II: fbaA; fructose-bisphosphate aldolase, class I: fbaB.
  D-Fructose 1-phosphate <=> D-Fructose 1,6-bisphosphate. ATP + D-Fructose 1-phosphate <=> ADP + D-Fructose 1,6-bisphosphate (R13203, EC 2.7.1.56). Catalysed by 1-phosphofructokinase: fruK (F9282_06920), fruK (F9282_14655).
  alpha-D-Glucose <=> beta-D-Glucose (R01602, EC 5.1.3.3). Catalysed by aldose 1-epimerase: galM.
  alpha-D-Glucose <=> Dextrin. Dextrin + H2O <=> D-Glucose + Dextrin (R01791, EC 3.2.1.10). Catalysed by oligo-1,6-glucosidase: F9282_18325.
  alpha-D-Glucose 6-phosphate <=> alpha-D-Glucose. Protein N(pi)-phospho-L-histidine + D-Glucose <=> Protein histidine + alpha-D-Glucose 6-phosphate (R02738, EC 2.7.1.199). Catalysed by sugar PTS system EIIA component: F9282_12915; glucose PTS system EIICB or EIICBA component: ptsG (F9282_15350); maltose/glucose PTS system EIICB component: F9282_02075, F9282_19105.
  CTP <=> CMP. CTP + H2O <=> CMP + Diphosphate (R00515, EC 3.6.1.9, 3.6.1.-). Catalysed by nucleoside triphosphate diphosphatase: mazG; nucleoside triphosphate pyrophosphatase: F9282_02415.
  CMP <=> Cytosine. CMP + H2O <=> Cytosine + D-Ribose 5-phosphate (R00510, EC 3.2.2.10). Catalysed by pyrimidine/purine-5'-nucleotide nucleosidase: F9282_15375.
  CMP <=> Cytidine. CMP + H2O <=> Cytidine + Orthophosphate (R00511, EC 3.1.3.5). Catalysed by 5'-nucleotidase: F9282_03070, F9282_06520; 5'/3'-nucleotidase: surE; 5'-nucleotidase / UDP-sugar diphosphatase: F9282_14765.
  Cytidine <=> Uridine. Cytidine + H2O <=> Uridine + Ammonia (R01878, EC 3.5.4.5). Catalysed by cytidine deaminase: cdd (F9282_05435).
  Uracil <=> Cytosine. Cytosine + H2O <=> Uracil + Ammonia (R00974, EC 3.5.4.1). Catalysed by cytosine/creatinine deaminase: F9282_10500.
  CMP <=> Cytidine. ATP + Cytidine <=> ADP + CMP (R00513, EC 2.7.1.48). Catalysed by uridine kinase: F9282_05460.
  CMP <=> Cytidine. UTP + Cytidine <=> UDP + CMP (R00516). Catalysed by uridine kinase: F9282_05460.
  CMP <=> Cytidine. GTP + Cytidine <=> GDP + CMP (R00517, EC 2.7.1.48). Catalysed by uridine kinase: F9282_05460.
  CMP <=> Cytidine. dATP + Cytidine <=> dADP + CMP (R01548). Catalysed by uridine kinase: F9282_05460.
  CMP <=> Cytidine. dGTP + Cytidine <=> dGDP + CMP (R02091). Catalysed by uridine kinase: F9282_05460.
  CMP <=> Cytidine. dCTP + Cytidine <=> dCDP + CMP (R02371). Catalysed by uridine kinase: F9282_05460.
  CMP <=> Cytidine. dUTP + Cytidine <=> dUDP + CMP (R02372). Catalysed by uridine kinase: F9282_05460.
  CDP <=> CMP. ATP + CMP <=> ADP + CDP (R00512, EC 2.7.4.25). Catalysed by CMP/dCMP kinase: F9282_05805.
  dCTP <=> dUTP. dCTP + H2O <=> dUTP + Ammonia (R02325, EC 3.5.4.13). Catalysed by dCTP deaminase: F9282_05465.
  dUDP <=> dUMP. ATP + dUMP <=> ADP + dUDP (R02098, EC 2.7.4.9). Catalysed by dTMP kinase: F9282_07565.
  dUTP <=> UTP. UTP + Formate <=> dUTP + CO2 + H2O (R11635, EC 1.1.98.6). Catalysed by ribonucleoside-triphosphate reductase (formate): nrdD.
  CTP <=> dCTP. CTP + Formate <=> dCTP + CO2 + H2O (R11636, EC 1.1.98.6). Catalysed by ribonucleoside-triphosphate reductase (formate): nrdD.
  D-Lysine <=> 6-Amino-2-oxohexanoate. D-Lysine + 2-Oxo acid <=> 6-Amino-2-oxohexanoate + D-Amino acid (R02851, EC 2.6.1.21). Catalysed by D-alanine transaminase: F9282_12155.
  L-Serine <=> D-Serine (R00589, EC 5.1.1.10). Catalysed by amino-acid racemase: F9282_12550.
  D-Serine <=> Pyruvate. D-Serine <=> Pyruvate + Ammonia (R00221, EC 4.3.1.18). Catalysed by D-serine dehydratase: F9282_03700.
  L-Serine <=> Dehydroalanine. L-Serine <=> Dehydroalanine + H2O (R00590, EC 4.3.1.17). Catalysed by L-serine dehydratase: F9282_05590, F9282_11565.
  L-Serine <=> 5,10-Methylenetetrahydromethanopterin. L-Serine + 5,6,7,8-Tetrahydromethanopterin <=> 5,10-Methylenetetrahydromethanopterin + Glycine + H2O (R09099, EC 2.1.2.1). Catalysed by glycine hydroxymethyltransferase: F9282_13100.
  Chitobiose <=> N-Acetyl-D-glucosamine. Chitobiose + H2O <=> 2 N-Acetyl-D-glucosamine (R00022, EC 3.2.1.52). Catalysed by beta-N-acetylhexosaminidase: nagZ (F9282_07600).
  Uroporphyrinogen I <=> Coproporphyrinogen I. Uroporphyrinogen I <=> Coproporphyrinogen I + 4 CO2 (R04972, EC 4.1.1.37). Catalysed by uroporphyrinogen decarboxylase: hemE.
  Heme <=> Heme O. Heme + H2O + trans,trans-Farnesyl diphosphate <=> Heme O + Diphosphate (R07411, EC 2.5.1.141). Catalysed by heme o synthase: cyoE (F9282_03280).
  Hydroxyproline <=> L-1-Pyrroline-3-hydroxy-5-carboxylate. Hydroxyproline + NAD+ <=> L-1-Pyrroline-3-hydroxy-5-carboxylate + NADH + H+ (R03291, EC 1.5.1.2). Catalysed by pyrroline-5-carboxylate reductase: F9282_04190.
  Hydroxyproline <=> L-1-Pyrroline-3-hydroxy-5-carboxylate. Hydroxyproline + NADP+ <=> L-1-Pyrroline-3-hydroxy-5-carboxylate + NADPH + H+ (R03293, EC 1.5.1.2). Catalysed by pyrroline-5-carboxylate reductase: F9282_04190.
  alpha-D-Ribose 1-phosphate <=> D-Ribose 5-phosphate (R01057, EC 5.4.2.2, 5.4.2.7). Catalysed by phosphoglucomutase: F9282_04925; phosphopentomutase: deoB (F9282_16035).
  UMP <=> UTP. UTP + H2O <=> UMP + Diphosphate (R00662, EC 3.6.1.9, 3.6.1.-). Catalysed by nucleoside triphosphate diphosphatase: mazG; nucleoside triphosphate pyrophosphatase: F9282_02415.
  UMP <=> Uridine. UMP + H2O <=> Uridine + Orthophosphate (R00963, EC 3.1.3.5). Catalysed by 5'-nucleotidase: F9282_03070, F9282_06520; 5'/3'-nucleotidase: surE; 5'-nucleotidase / UDP-sugar diphosphatase: F9282_14765.
  UMP <=> Uracil. UMP + Diphosphate <=> Uracil + 5-Phospho-alpha-D-ribose 1-diphosphate (R00966, EC 2.4.2.9). Catalysed by uracil phosphoribosyltransferase: F9282_11405.
  UMP <=> Uridine. UTP + Uridine <=> UDP + UMP (R00967). Catalysed by uridine kinase: F9282_05460.
